One subsystem of 1965555.0 (lanl/friendlyNets), a genome-scale metabolic model of Lachnoclostridium sp. An131: 6 reactions and 17 genes.
The model file names no subsystems; reactions are grouped by the subsystem or pathway that their identifiers have in BiGG, VMH, KEGG or MetaCyc, so a group may be only a fragment of its pathway.

1. (S)-methylmalonyl-CoA carboxy-lyase (propanoyl-CoA-forming), EC 4.1.1.41, 4.1.1.94, 7.2.4.3
   H+ + D-methylmalonyl-CoA -> CO2 + Propionyl-CoA  (cytosol)
   Genes: WP_087163911.1 or WP_087163915.1 or WP_087163912.1

2. propanoyl-CoA:formate C-propanoyltransferase, EC 2.3.1.-, 2.3.1.54
   CoA + 2-Oxobutyrate <-> Formate + Propionyl-CoA  (cytosol)
   Genes: WP_087165873.1 or WP_087165782.1 or WP_242963601.1 or WP_087164113.1

3. glycerone-phosphate phosphate-lyase (methylglyoxal-forming), EC 4.2.3.3
   Glycerone-phosphate -> 2-Oxopropanal + Phosphate  (cytosol)
   Genes: WP_087164828.1

4. aldose reductase (methylglyoxal), EC 1.1.1.-
   NADPH + H+ + 2-Oxopropanal <-> Acetol + NADP  (cytosol)
   Genes: WP_087165543.1 or WP_087165548.1 or WP_087166258.1 or WP_087166269.1

5. Propionyladenylate:CoA propionyltransferase, EC 6.2.1.1, 6.2.1.17
   Propionyladenylate + CoA -> AMP + H+ + Propionyl-CoA  (cytosol)
   Genes: WP_087163460.1

6. Propane-1,3-diol:NAD+ 1-oxidoreductase, EC 1.1.1.1, 1.1.1.202
   Propanal + NADH + H+ <-> Optal + NAD  (cytosol)
   Genes: WP_087163470.1 or WP_087165081.1 or WP_087165587.1 or WP_275532753.1

Subsystem: Propanoate metabolism